2702.524 (emmamglass/bacterialvaginosis_interactions): Porphyrin and chlorophyll metabolism
Organism: Gardnerella vaginalis
9 reactions and 10 genes.
The model file names no subsystems; reactions are grouped by the subsystem or pathway that their identifiers have in BiGG, VMH, KEGG or MetaCyc, so a group may be only a fragment of its pathway.
Gene identifiers with a prefix, such as sth:STH483, appear to be sequence matches in KEGG and can belong to other species.

1. Coproporphyrinogen-Iii:S-Adenosyl-L-Methionine Oxidoreductase(Decarboxylating), EC 1.3.98.3, 1.3.99.22
   2 S-Adenosyl-L-methionine + CoproporphyrinogenIII <=> 2 CO2 + 2 L-Methionine + ProtoporphyrinogenIX + 2 5'-Deoxyadenosine  (cytosol)
   Genes: sth:STH483

2. Protoporphyrinogen Oxidase, EC 1.3.3.4
   3 O2 + ProtoporphyrinogenIX <=> 3 H2O2 + Protoporphyrin  (cytosol)

3. Magnesium-protoporphyrin IX chelatase, EC 6.6.1.1
   Mg + Protoporphyrin + H2O + ATP <=> Mg-protoporphyrin IX + ADP + Phosphate + 3 H+  (cytosol)
   Genes: mka:MK0192 or ssan:NX02_18490

4. 3-vinylbacteriochlorophyllide-a:ferredoxin oxidoreductase
   Chlorophyllide + Reducedferredoxin + 2 H+ <=> 2-deacetyl-2-vinyl bacteriochlorophyllide a + Oxidizedferredoxin  (cytosol)
   Genes: paa:Paes_1535

5. 3-hydroxyethylbacteriochlorophyllide-a:ferredoxin oxidoreductase
   2-devinyl-2-hydroxyethylchlorophyllide a + 2 H+ + Reducedferredoxin <=> 3-Hydroxyethylbacteriochlorophyllide a + Oxidizedferredoxin  (cytosol)
   Genes: paa:Paes_1535

6. Anaerobic Cobalt Chelatase, EC 4.99.1.3
   Co2+ + Sirohydrochlorin <=> Cobalt-precorrin 2 + 2 H+  (cytosol)
   Genes: kal:KALB_1452

7. (S)-4-Amino-5-oxopentanoate 4,5-aminomutase, EC 5.4.3.8
   L-Glutamate1-semialdehyde <=> 5-Aminolevulinate  (cytosol)
   Genes: ckp:ckrop_1905

8. adenosylcobyric acid synthase (glutamine-hydrolysing), EC 6.3.5.10
   Adenosyl cobyrinate diamide + 4 H2O + 4 ATP + 4 L-Glutamine <=> Adenosylcobyric acid + 4 ADP + 4 Phosphate + 4 L-Glutamate + 4 H+  (cytosol)
   Genes: dor:Desor_2793

9. S-Adenosyl-L-Methionine:Cobalt-Precorrin-5B (C1)-Methyltransferase, EC 2.1.1.195
   Cobalt-precorrin 5B + S-Adenosyl-L-methionine <=> Cobalt-precorrin 6 + S-Adenosyl-homocysteine + H+  (cytosol)
   Genes: pth:PTH_0951 or fpr:FP2_02770 or fpra:CG447_11805

Genes: sth:STH483, paa:Paes_1535, mka:MK0192, ssan:NX02_18490, kal:KALB_1452, ckp:ckrop_1905, dor:Desor_2793, pth:PTH_0951, fpr:FP2_02770, fpra:CG447_11805